2702.465 (emmamglass/bacterialvaginosis_interactions): Alanine, aspartate and glutamate metabolism
Organism: Gardnerella vaginalis
5 reactions and 4 genes.
The model file names no subsystems; reactions are grouped by the subsystem or pathway that their identifiers have in BiGG, VMH, KEGG or MetaCyc, so a group may be only a fragment of its pathway.
Identifiers like gva:HMPREF0424_1311 are KEGG genes, often of other species, which seem to stand in for this genome's matching genes.

reaction | equation | compartment | EC | gene rule | PMID
GLUN | H2O + L-Glutamine -> NH3 + L-Glutamate | cytosol | 3.5.1.2, 3.5.1.38, 6.3.5.4 | haxi:HAALTHF_04080n | -
ALT | 2-Oxoglutarate + L-Alanine <-> Pyruvate + L-Glutamate | cytosol | 2.6.1.2 | gva:HMPREF0424_1311 | -
GOGAT | NADP + 2 L-Glutamate <-> NADPH + 2-Oxoglutarate + L-Glutamine + H+ | cytosol | 1.4.1.13 | fia:NA23_10135 | -
Glutamate Dehydrogenase 2 | H2O + NADP + L-Glutamate <-> NADPH + NH3 + 2-Oxoglutarate + H+ | cytosol | 1.4.1.3, 1.4.1.4 | fia:NA23_10135 | -
2-oxoglutarate-glutamate aminotransferase | 2-Oxoglutarate + L-Aspartate <-> L-Glutamate + Oxaloacetate | cytosol | 2.6.1.1 | gva:HMPREF0424_1220 | -